One subsystem of Gemmata_massiliana (AuReMe/HoloInteract), a genome-scale metabolic model of Gemmata massiliana: 7 reactions and 8 genes.

1. diphosphate--fructose-6-phosphate 1-phosphotransferase
   β-D-fructofuranose 6-phosphate + diphosphate <=> H+ + phosphate + β-D-fructofuranose 1,6-bisphosphate  (cytosol)
   Genes: SOIL9_RS29395

2. phosphopyruvate hydratase
   2-phospho-D-glycerate <=> phosphoenolpyruvate + H2O  (cytosol)
   Genes: SOIL9_RS23640

3. pyruvate kinase
   H+ + phosphoenolpyruvate + ADP => pyruvate + ATP  (cytosol)
   Genes: SOIL9_RS05950

4. 2,3-bisphosphoglycerate-independent phosphoglycerate mutase
   2-phospho-D-glycerate <=> 3-phospho-D-glycerate  (cytosol)
   Genes: (SOIL9_RS40770) or (SOIL9_RS07565)

5. phosphoglycerate kinase
   3-phospho-D-glycerate + ATP <=> 3-phospho-D-glyceroyl phosphate + ADP  (cytosol)
   Genes: SOIL9_RS28840

6. type I glyceraldehyde-3-phosphate dehydrogenase
   D-glyceraldehyde 3-phosphate + phosphate + NAD+ <=> H+ + 3-phospho-D-glyceroyl phosphate + NADH  (cytosol)
   Genes: SOIL9_RS28835

7. triose-phosphate isomerase
   D-glyceraldehyde 3-phosphate <=> glycerone phosphate  (cytosol)
   Genes: SOIL9_RS05135

Subsystem: glycolysis IV (plant cytosol)